Prevotella_bergensis_DSM_17361_SEED_model (Waschina/gapseqEval): beta-Alanine metabolism
Organism: Hallella bergensis DSM 17361
4 reactions and 3 genes.
The model file names no subsystems; reactions are grouped by the subsystem or pathway that their identifiers have in BiGG, VMH, KEGG or MetaCyc, so a group may be only a fragment of its pathway.

- beta-Alanyl-CoA ⇌ NH3 + Acrylyl-CoA in the cytosol_0. beta alanyl CoA ammonia lyase acryloyl CoA forming (EC 4.3.1.6), encoded by fig|585502.3.peg.1711.
- L-Aspartate + H+ → CO2 + beta-Alanine in the cytosol_0. L aspartate 1 carboxy lyase beta alanine forming (EC 4.1.1.11, 4.1.1.15), encoded by fig|585502.3.peg.1268.
- ATP + beta-Alanine + Pantoate → PPi + AMP + 2 H+ + PAN in the cytosol_0. Pantoate beta alanine ligase AMP forming (EC 6.3.2.1), encoded by fig|585502.3.peg.1267.
- Pyruvate + beta-Alanine → 3-Oxopropanoate + L-Alanine in the cytosol_0. L-Alanine:3-oxopropanoate aminotransferase (EC 2.6.1.18), encoded by unknown gene.

Genes: fig|585502.3.peg.1711, fig|585502.3.peg.1268, fig|585502.3.peg.1267